One subsystem of AGORA2 Clostridioides difficile QCD 37x79, a genome-scale metabolic model of Clostridioides difficile QCD 37x79, version 2.01: 11 reactions and 14 genes.

1. acetyl-CoA C-acyltransferase (butanoyl-CoA) (r), EC 2.3.1.16
   Acetyl-CoA + Butanoyl-CoA <-> 3-Oxohexanoyl-CoA + Coenzyme A  (cytosol)
   Genes: AEC_RS0216230 or (AEC_RS0216230 or AEC_RS0214985 or AEC_RS0206600 or KNZ77_RS05260 [WP_009888868.1] or WP_009890902.1)

2. acetyl-CoA C-acyltransferase (hexanoyl-CoA) (r), EC 2.3.1.16
   Acetyl-CoA + Hexanoyl-CoA (n-C6:0CoA) <-> 3-Oxooctanoyl-CoA + Coenzyme A  (cytosol)
   Genes: AEC_RS0216230

3. acetyl-CoA C-acyltransferase (octanoyl-CoA) (r), EC 2.3.1.16
   Acetyl-CoA + Octanoyl-CoA (n-C8:0CoA) <-> 3-Oxodecanoyl-CoA + Coenzyme A  (cytosol)
   Genes: AEC_RS0216230

4. acetyl-CoA C-acyltransferase (decanoyl-CoA) (r), EC 2.3.1.16
   Acetyl-CoA + Decanoyl-CoA (n-C10:0CoA) <-> 3-Oxododecanoyl-CoA + Coenzyme A  (cytosol)
   Genes: AEC_RS0216230

5. acetyl-CoA C-acyltransferase (dodecanoyl-CoA) (r), EC 2.3.1.16
   Acetyl-CoA + Dodecanoyl-CoA (n-C12:0CoA) <-> 3-Oxotetradecanoyl-CoA + Coenzyme A  (cytosol)
   Genes: AEC_RS0216230

6. acetyl-CoA C-acyltransferase (tetradecanoyl-CoA) (r), EC 2.3.1.16
   Acetyl-CoA + Tetradecanoyl-CoA (n-C14:0CoA) <-> 3-oxopalmitoyl-CoA(4-) + Coenzyme A  (cytosol)
   Genes: AEC_RS0216230

7. Acetyl Coenzyme A Acp Transacylase, EC 2.3.1.38
   acyl carrier protein + Acetyl-CoA <-> Acetyl-ACP + Coenzyme A  (cytosol)
   Genes: AEC_RS0207140 and AEC_RS0207165

8. acetyl-[acyl-carrier-protein]: malonateS-[acyl-carrier-protein]transferase
   Malonate + Acetyl-ACP <-> Acetate + Malonyl-[acyl-carrier protein]  (cytosol)
   Genes: WP_009887812.1

9. Malonyl Coenzyme A-Acp Transacylase, EC 2.3.1.85
   acyl carrier protein + Malonyl-CoA <-> Coenzyme A + Malonyl-[acyl-carrier protein]  (cytosol)
   Genes: WP_009892919.1 or AEC_RS0207150

10. (S)-3-Hydroxybutanoyl-CoA:NADP+ oxidoreductase
   3-Hydroxybutanoyl-CoA + Nicotinamide adenine dinucleotide phosphate <-> Acetoacetyl-CoA + 2 proton + Nicotinamide adenine dinucleotide phosphate - reduced  (cytosol)
   Genes: AEC_RS0206595 or KNZ77_RS05255 [WP_003418897.1]

11. (5-Glutamyl)-Peptide:Amino-Acid 5-Glutamyltransferase Arachidonic Acid Metabolism, EC 3.4.19.14
   Water + leukotriene C4(2-) <-> L-glutamate + Leukotriene D4  (cytosol)
   Genes: KNZ77_RS11545 [WP_003416871.1] or grdG [WP_004454406.1]

Genes: WP_009887812.1, AEC_RS0216230, AEC_RS0214985, AEC_RS0206600, KNZ77_RS05260, WP_009890902.1, AEC_RS0207140, AEC_RS0207165, AEC_RS0206595, KNZ77_RS05255, WP_009892919.1, AEC_RS0207150, KNZ77_RS11545, grdG

Subsystem: Fatty acid oxidation